Vitamins and Cofactor Biosynthesis in Streptomyces paucisporeus CGMCC 4 2025
Subsystem of EMBL GEMs Streptomyces paucisporeus CGMCC 4 2025, a genome-scale metabolic model of Streptomyces paucisporeus CGMCC 4 2025. It holds 12 reactions and 11 genes.
The model file names no subsystems; reactions are grouped by the subsystem or pathway that their identifiers have in BiGG, VMH, KEGG or MetaCyc, so a group may be only a fragment of its pathway.

reaction | equation | compartment | EC | gene rule | PMID
ACPS: Acyl Carrier Protein Synthase | CoA + H2O → 2 H+ + Pantetheine 4'-phosphate + Adenosine 3',5'-bisphosphate | cytosol | 3.6.1.- | WP_073502594.1 | -
FUTS: Futalosine synthase | Chorismate + H+ + IMP + Phosphoenolpyruvate → CO2 + 2 Phosphate + Pyruvate + Futalosine | cytosol | - | WP_073501940.1 | -
FUTH: Futalosine hydrolase | H2O + Futalosine → Hypoxanthine + De-hypoxanthine futalosine | cytosol | 3.2.2.26 | WP_073497592.1 | -
DHXFUTC: Dehypoxanthinylfutalosine cyclase | 2 S-Adenosyl-L-methionine + 2 Flavodoxin reduced + De-hypoxanthine futalosine → 2 5'-Deoxyadenosine + 2 Flavodoxin semi oxidized + 2 L-Methionine + Cyclic de-hypoxanthine futalosine | cytosol | - | WP_073501950.1 or WP_073501999.1 | -
DHNAS: 1,4-dihydroxy-6-naphthoate synthase | Cyclic de-hypoxanthine futalosine → 1,4-Dihydroxy-2-naphthoate + D-Glyceraldehyde | cytosol | - | WP_073497589.1 | -
HMPK2: Hydroxymethylpyrimidine kinase (CTP) | 4-Amino-5-hydroxymethyl-2-methylpyrimidine + CTP → 4-Amino-2-methyl-5-phosphomethylpyrimidine + CDP + H+ | cytosol | - | WP_073500425.1 | -
HMPK3: Hydroxymethylpyrimidine kinase (UTP) | 4-Amino-5-hydroxymethyl-2-methylpyrimidine + UTP → 4-Amino-2-methyl-5-phosphomethylpyrimidine + H+ + UDP | cytosol | - | WP_073500425.1 | -
HMPK4: Hydroxymethylpyrimidine kinase (GTP) | 4-Amino-5-hydroxymethyl-2-methylpyrimidine + GTP → 4-Amino-2-methyl-5-phosphomethylpyrimidine + GDP + H+ | cytosol | - | WP_073500425.1 | -
PPNCL: Phosphopantothenate-cysteine ligase | D-4'-Phosphopantothenate + CTP + L-Cysteine → N-((R)-4-Phosphopantothenoyl)-L-cysteine + CDP + H+ + Phosphate | cytosol | 6.3.2.5 | WP_073502782.1 | -
CPPPGOAN2: Oxygen Independent coproporphyrinogen-III oxidase | 2 S-Adenosyl-L-methionine + Coproporphyrinogen III + 2 NADPH + 2 Ferredoxin (oxidized form 4:2) → 2 CO2 + 2 5'-Deoxyadenosine + 2 H+ + 2 L-Methionine + 2 NADP+ + Protoporphyrinogen IX + 2 Ferredoxin (reduced form 4:2) | cytosol | - | WP_073495015.1 | -
MECDPDH4: 2C-methyl-D-erythritol 2,4 cyclodiphosphate dehydratase | 2-C-methyl-D-erythritol 2,4-cyclodiphosphate + H+ + Ferredoxin (reduced form 4:2) → 1-hydroxy-2-methyl-2-(E)-butenyl 4-diphosphate + H2O + Ferredoxin (oxidized form 4:2) | cytosol | - | WP_073500356.1 | -
PPPGO4: Protoporphyrinogen oxidase (anaerobic, FAD) | 3 FAD + Protoporphyrinogen IX → 3 FADH2 + Protoporphyrin | cytosol | - | WP_073497918.1 | -